blankName (saracardoso/Metabolic_Models): Inositol phosphate metabolism
Organism: Homo sapiens
87 reactions and 108 genes.

- 5-pp-inspP5 + H2O → H+ + myo-inositol-hexakisphosphate + Pi in the nucleus. MAR07654 (EC 2.7.4.21), encoded by IP6K2 or PPIP5K2 or IP6K3 or PPIP5K1 or IP6K1. Closed in the default model.
- 1D-myo-inositol-1,3,4,6-tetrakisphosphate + ATP → 1D-myo-inositol-1,3,4,5,6-pentakisphosphate + ADP + H+ in the nucleus. MAR08800 (EC 2.7.1.151), encoded by IPMK. Closed in the default model.
- 1D-myo-inositol-bisdiphosphate-tetrakisphosphate + 2 H2O → 1D-myo-inositol-1,3,4,5,6-pentakisphosphate + H+ + Pi + PPi in the nucleus. MAR08836 (EC 2.7.4.21), encoded by IP6K2 or PPIP5K2 or IP6K3 or PPIP5K1 or IP6K1. Closed in the default model.
- H2O + PI pool → 1,2-diacylglycerol-LD-PI pool + H+ + inositol-1-phosphate in the cytosol. MAR00663 (EC 3.1.4.11), encoded by PLCB4 or PLCH1 or PLCD4 or PLCL1 or PLCG1 or PLCB2 or PLCE1 or PLCZ1 or PLCH2 or PLCB3 or PLCL2 or PLCD3 or PLCB1 or PLCD1 or PLCG2 or PLCXD2. PMID 11509606, 7356635. Closed in the default model.
- inositol-1-phosphate → glucose-6-phosphate in the cytosol. MAR04308 (EC 5.5.1.4), encoded by ISYNA1. PMID 12941308.
- glucose-6-phosphate → 1D-myo-inositol-3-phosphate in the cytosol. MAR06572 (EC 5.5.1.4), encoded by ISYNA1. Closed in the default model.
- 1D-myo-inositol-3-phosphate + H2O → inositol + Pi in the cytosol. MAR06571 (EC 3.1.3.25), encoded by BPNT2 or IMPA1 or IMPA2.
- inositol + O2 → glucuronate + H+ + H2O in the cytosol. MAR06539 (EC 1.13.99.1), encoded by MIOX. PMID 15504367, 2226462, 6822903.
- H2O + inositol-1-phosphate → inositol + Pi in the cytosol. MAR06540 (EC 3.1.3.25), encoded by BPNT2 or IMPA1 or IMPA2. PMID 1319157, 2829849, 2906139, 2999094. Closed in the default model.
- ATP + PI pool → 1-phosphatidyl-1D-myo-inositol-3-phosphate + ADP + H+ in the cytosol. MAR06542 (EC 2.7.1.137), encoded by PIK3C3. Closed in the default model.
- 1-phosphatidyl-1D-myo-inositol-3-phosphate + H2O → PI pool + Pi in the cytosol. MAR06543 (EC 3.1.3.64), encoded by MTMR12 or MTM1. PMID 7556092. Closed in the default model.
- ATP + PI pool → 1-phosphatidyl-1D-myo-inositol-4-phosphate + ADP + H+ in the cytosol. MAR06546 (EC 2.7.1.67), encoded by PI4K2B or PI4KB or PI4K2A or PI4KA. PMID 7556092.
- 1-phosphatidyl-1D-myo-inositol-4-phosphate + H2O → PI pool + Pi in the cytosol. MAR06547 (EC 3.1.3.-), encoded by MTMR7 or PHPT1 or MTMR1 or MTMR2 or MTMR8 or TNS2 or NT5DC3 or FIG4 or PLPPR5 or NT5C or SGPP1 or CTDSPL2 or PTPRQ or MTMR6 or DUSP11 or PTPDC1 or PLPP7 or SGPP2 or MTMR14 or INPPL1 or PMPCA or INPP5F or NT5M or PLPP6 or SACM1L or MDP1. PMID 7556092. Closed in the default model.
- ATP + PI pool → 1-phosphatidyl-1D-myo-inositol-5-phosphate + ADP + H+ in the cytosol. MAR06579 (EC 2.7.1.68), encoded by PIP5K1B or PIP5K1A or PIP5KL1 or PIP5K1C. PMID 9211928, 10231032, 11493657, 10358929. Closed in the default model.
- 1-phosphatidyl-1D-myo-inositol-5-phosphate + ATP → ADP + H+ + phosphatidylinositol-4,5-bisphosphate in the cytosol. MAR06554 (EC 2.7.1.149), encoded by PIP4K2A or PIP4K2C or PIP4K2B. PMID 9356448, 7567999, 11756679, 9295334, 7567999, 11756679, 9356448, 7556092. Closed in the default model.
- H2O + phosphatidylinositol-4,5-bisphosphate → 1-phosphatidyl-1D-myo-inositol-4-phosphate + Pi in the cytosol. MAR06552 (EC 3.1.3.36), encoded by SYNJ2 or OCRL or INPP5E or SYNJ1 or INPP5B. Closed in the default model.
- 1-phosphatidyl-1D-myo-inositol-4-phosphate + ATP → 1-phosphatidyl-1D-myo-inositol-3,4-bisphosphate + ADP + H+ in the cytosol. MAR06548 (EC 2.7.1.154), encoded by (PIK3C2A and PIK3C2B) or PIK3C2G or PIK3R5. Closed in the default model.
- 1-phosphatidyl-1D-myo-inositol-3,4-bisphosphate + H2O → 1-phosphatidyl-1D-myo-inositol-3-phosphate + Pi in the cytosol. MAR06549 (EC 3.1.3.66), encoded by INPP4A or INPP4B.
- 1-phosphatidyl-1D-myo-inositol-3-phosphate + ATP → 1-phosphatidyl-myo-inositol-3,5-bisphosphate + ADP + H+ in the cytosol. MAR06544 (EC 2.7.1.150), encoded by PIKFYVE. PMID 9211928, 10231032, 11493657, 10358929.
- 1-phosphatidyl-myo-inositol-3,5-bisphosphate + H2O → 1-phosphatidyl-1D-myo-inositol-3-phosphate + Pi in the cytosol. MAR06545 (EC 3.1.3.-), encoded by MTMR7 or PHPT1 or MTMR1 or MTMR2 or MTMR8 or TNS2 or NT5DC3 or FIG4 or PLPPR5 or NT5C or SGPP1 or CTDSPL2 or PTPRQ or MTMR6 or DUSP11 or PTPDC1 or PLPP7 or SGPP2 or MTMR14 or INPPL1 or PMPCA or INPP5F or ASB12 or NT5M or PLPP6 or SACM1L or MDP1.
- 1-phosphatidyl-1D-myo-inositol-3-phosphate + ATP → 1-phosphatidyl-1D-myo-inositol-3,4-bisphosphate + ADP + H+ in the cytosol. MAR08813 (EC 2.7.1.68), encoded by PIP5K1B or PIP5K1A or PIP5KL1 or PIP5K1C.
- 1-phosphatidyl-1D-myo-inositol-3,4-bisphosphate + H2O → 1-phosphatidyl-1D-myo-inositol-4-phosphate + Pi in the cytosol. MAR06550 (EC 3.1.3.67), encoded by TPTE2 or PTEN. Closed in the default model.
- 1-phosphatidyl-1D-myo-inositol-4-phosphate + ATP → ADP + H+ + phosphatidylinositol-4,5-bisphosphate in the cytosol. MAR06551 (EC 2.7.1.68), encoded by PIP5K1B or PIP5K1A or PIP5KL1 or PIP5K1C.
- H2O + phosphatidylinositol-4,5-bisphosphate → 1-phosphatidyl-1D-myo-inositol-5-phosphate + Pi in the cytosol. MAR06553 (EC 3.1.3.78), encoded by PIP4P2 or PIP4P1. Closed in the default model.
- 1-phosphatidyl-1D-myo-inositol-5-phosphate + H2O → PI pool + Pi in the cytosol. MAR06583 (EC 3.1.3.67), encoded by TPTE2 or PTEN. PMID 7556092, 9367831. Closed in the default model.
- 1-phosphatidyl-1D-myo-inositol-5-phosphate + ATP → 1-phosphatidyl-myo-inositol-3,5-bisphosphate + ADP + H+ in the cytosol. MAR06587 (EC 2.7.1.137), encoded by PIK3C3. PMID 9211928, 9043658, 11493657, 10358929. Closed in the default model.
- 1-phosphatidyl-1D-myo-inositol-5-phosphate + ATP → ADP + H+ + phosphatidylinositol-3,5-bisphosphate in the cytosol. MAR08824 (EC 2.7.1.137), encoded by PIK3C3. Closed in the default model.
- H2O + phosphatidylinositol-3,5-bisphosphate → 1-phosphatidyl-1D-myo-inositol-5-phosphate + Pi in the cytosol. MAR06591 (EC 3.1.3.-), encoded by MTMR7 or PHPT1 or MTMR1 or MTMR2 or MTMR8 or TNS2 or NT5DC3 or FIG4 or PLPPR5 or NT5C or SGPP1 or CTDSPL2 or PTPRQ or MTMR6 or DUSP11 or PTPDC1 or PLPP7 or SGPP2 or MTMR14 or INPPL1 or PMPCA or INPP5F or NT5M or PLPP6 or SACM1L or MDP1. PMID 7556092. Closed in the default model.
- ATP + phosphatidylinositol-3,5-bisphosphate → ADP + H+ + phosphatidylinositol-3,4,5-trisphosphate in the cytosol. MAR06595 (EC 2.7.1.68), encoded by PIP5K1B or PIP5K1A or PIP5KL1 or PIP5K1C. PMID 9211928, 10231032, 11493657, 10358929. Closed in the default model.
- H2O + phosphatidylinositol-3,4,5-trisphosphate → phosphatidylinositol-4,5-bisphosphate + Pi in the cytosol. MAR06556 (EC 3.1.3.67), encoded by TPTE2 or PTEN. Closed in the default model.
- ATP + phosphatidylinositol-4,5-bisphosphate → ADP + H+ + phosphatidylinositol-3,4,5-trisphosphate in the cytosol. MAR06555 (EC 2.7.1.153), encoded by (PIK3CA and PIK3R1) or PIK3CB or PIK3R2 or PIK3CG or PIK3R3 or HCST or PIK3R5 or PIK3CD or PIK3R6. Closed in the default model.
- H2O + phosphatidylinositol-3,4,5-trisphosphate → 1-phosphatidyl-1D-myo-inositol-3,4-bisphosphate + Pi in the cytosol. MAR06557 (EC 3.1.3.-), encoded by MTMR7 or PHPT1 or MTMR1 or MTMR2 or MTMR8 or TNS2 or NT5DC3 or FIG4 or PLPPR5 or NT5C or SGPP1 or CTDSPL2 or PTPRQ or MTMR6 or DUSP11 or PTPDC1 or PLPP7 or SGPP2 or MTMR14 or INPPL1 or PMPCA or INPP5F or ASB12 or NT5M or PLPP6 or SACM1L or MDP1. PMID 7556092. Closed in the default model.
- 1-phosphatidyl-1D-myo-inositol-3,4-bisphosphate + ATP → ADP + H+ + phosphatidylinositol-3,4,5-trisphosphate in the cytosol. MAR06592 (EC 2.7.1.68), encoded by PIP5K1B or PIP5K1A or PIP5KL1 or PIP5K1C. PMID 9211928, 10231032, 11493657, 10358929. Closed in the default model.
- H2O + phosphatidylinositol-3,4,5-trisphosphate → phosphatidylinositol-3,5-bisphosphate + Pi in the cytosol. MAR06558 (EC 3.1.3.67), encoded by TPTE2 or PTEN. PMID 7556092. Closed in the default model.
- H2O + phosphatidylinositol-4,5-bisphosphate → 1,2-diacylglycerol-LD-PI pool + D-myo-inositol-1,4,5-trisphosphate + H+ in the cytosol. MAR06559 (EC 3.1.4.11), encoded by PLCB4 or PLCH1 or PLCD4 or PLCL1 or PLCG1 or PLCB2 or PLCE1 or PLCZ1 or PLCH2 or PLCB3 or PLCL2 or PLCD3 or PLCB1 or PLCD1 or PLCG2 or PLCXD2.
- D-myo-inositol-1,4,5-trisphosphate + H2O → 1D-myo-inositol-1,4-bisphosphate + Pi in the cytosol. MAR06560 (EC 3.1.3.56), encoded by INPP5A or INPP5K or INPP5J. Closed in the default model.
- 1D-myo-inositol-1,4-bisphosphate + H2O → 1D-myo-inositol-4-phosphate + Pi in the cytosol. MAR06561 (EC 3.1.3.57), encoded by INPP1. Closed in the default model.
- 1D-myo-inositol-4-phosphate + H2O → inositol + Pi in the cytosol. MAR06562 (EC 3.1.3.25), encoded by BPNT2 or IMPA1 or IMPA2. Closed in the default model.
- 1D-myo-inositol-1,4-bisphosphate + H2O → inositol-1-phosphate + Pi in the cytosol. MAR08806, no gene assigned. Closed in the default model.
- ATP + D-myo-inositol-1,4,5-trisphosphate → 1D-myo-inositol-1,3,4,5-tetrakisphosphate + ADP + H+ in the cytosol. MAR06563 (EC 2.7.1.127), encoded by ITPKC or ITPKA or ITPKB.
- 1D-myo-inositol-1,3,4,5-tetrakisphosphate + H2O → D-myo-inositol-1,4,5-trisphosphate + Pi in the cytosol. MAR06564 (EC 3.1.3.62), encoded by MINPP1.
- ATP + D-myo-inositol-1,4,5-trisphosphate → 1D-myo-inositol-1,4,5,6-tetrakisphosphate + ADP + H+ in the cytosol. MAR06573 (EC 2.7.1.151), encoded by IPMK. Closed in the default model.
- 1D-myo-inositol-1,4,5,6-tetrakisphosphate + ATP → 1D-myo-inositol-1,3,4,5,6-pentakisphosphate + ADP + H+ in the cytosol. MAR06574 (EC 2.7.1.151), encoded by IPMK. Closed in the default model.
- 1D-myo-inositol-1,3,4,5,6-pentakisphosphate + ATP → ADP + H+ + myo-inositol-hexakisphosphate in the cytosol. MAR06576 (EC 2.7.1.158), encoded by IPPK.
- ATP + myo-inositol-hexakisphosphate → 5-pp-inspP5 + ADP in the cytosol. MAR07652 (EC 2.7.4.21), encoded by IP6K2 or PPIP5K2 or IP6K3 or PPIP5K1 or IP6K1.
- 5-pp-inspP5 + H2O → H+ + myo-inositol-hexakisphosphate + Pi in the cytosol. MAR07655 (EC 3.6.1.52), encoded by NUDT10 or NUDT4 or NUDT11 or NUDT3. Closed in the default model.
- 5-pp-inspP5 + ATP → 1D-myo-inositol-bisdiphosphate-tetrakisphosphate + ADP in the cytosol. MAR07656 (EC 2.7.4.24), encoded by PPIP5K2 or PPIP5K1.
- 1D-myo-inositol-bisdiphosphate-tetrakisphosphate + 2 H2O → 1D-myo-inositol-1,3,4,5,6-pentakisphosphate + H+ + Pi + PPi in the cytosol. MAR08835 (EC 2.7.4.21), encoded by IP6K2 or PPIP5K2 or IP6K3 or PPIP5K1 or IP6K1.
- 1D-myo-inositol-1,3,4,5,6-pentakisphosphate + H2O → 1D-myo-inositol-1,4,5,6-tetrakisphosphate + Pi in the cytosol. MAR10067, encoded by IPMK.
- 1D-myo-inositol-1,4,5,6-tetrakisphosphate + H2O → D-myo-inositol-1,4,5-trisphosphate + Pi in the cytosol. MAR10068, no gene assigned.
- 1D-myo-inositol-1,3,4,5-tetrakisphosphate + H2O → 1D-myo-inositol-1,3,4-trisphosphate + Pi in the cytosol. MAR06565 (EC 3.1.3.56, 3.1.3.86), encoded by INPP5A or INPP5K or INPP5D or INPP5J.
- 1D-myo-inositol-1,3,4-trisphosphate + ATP → 1D-myo-inositol-1,3,4,5-tetrakisphosphate + ADP + H+ in the cytosol. MAR06566 (EC 2.7.1.159), encoded by ITPK1.
- 1D-myo-inositol-1,3,4-trisphosphate + ATP → 1D-myo-inositol-1,3,4,6-tetrakisphosphate + ADP + H+ in the cytosol. MAR06567 (EC 2.7.1.159), encoded by ITPK1.
- 1D-myo-inositol-1,3,4,6-tetrakisphosphate + ATP → 1D-myo-inositol-1,3,4,5,6-pentakisphosphate + ADP + H+ in the cytosol. MAR06568 (EC 2.7.1.140), encoded by IPMK.
- 1D-myo-inositol-1,3,4-trisphosphate + H2O → 1D-myo-inositol-3,4-bisphosphate + Pi in the cytosol. MAR06569 (EC 3.1.3.57), encoded by INPP1.
- 1D-myo-inositol-3,4-bisphosphate + H2O → 1D-myo-inositol-3-phosphate + Pi in the cytosol. MAR06570 (EC 3.1.3.66), encoded by INPP4A or INPP4B.
- 1D-myo-inositol-1,3,4-trisphosphate + H2O → inositol-1,3-bisphosphate + Pi in the cytosol. MAR08801, no gene assigned.
- H2O + inositol-1,3-bisphosphate → inositol-1-phosphate + Pi in the cytosol. MAR08802, encoded by MTM1.
- 1-phosphatidyl-1D-myo-inositol-4-phosphate + H2O → 1,2-diacylglycerol-LD-PI pool + 1D-myo-inositol-1,4-bisphosphate + H+ in the cytosol. MAR08822 (EC 3.1.4.11), encoded by PLCB4 or PLCH1 or PLCD4 or PLCL1 or PLCG1 or PLCB2 or PLCE1 or PLCZ1 or PLCH2 or PLCB3 or PLCL2 or PLCD3 or PLCB1 or PLCD1 or PLCG2 or PLCXD2. Closed in the default model.
- 1-phosphatidyl-1D-myo-inositol-3-phosphate + ATP → ADP + H+ + phosphatidylinositol-3,5-bisphosphate in the cytosol. MAR08815 (EC 2.7.1.68), encoded by PIP5K1B or PIP5K1A or PIP5KL1 or PIP5K1C. Closed in the default model.
- ATP + PI pool → 1-phosphatidyl-1D-myo-inositol-5-phosphate + ADP + H+ in the Golgi apparatus. MAR06580 (EC 2.7.1.68), encoded by PIP5K1B or PIP5K1A or PIP5KL1 or PIP5K1C. PMID 9211928, 10231032, 11493657, 10358929. Closed in the default model.
- 1-phosphatidyl-1D-myo-inositol-5-phosphate + H2O → PI pool + Pi in the Golgi apparatus. MAR06584 (EC 3.1.3.67), encoded by TPTE2 or PTEN. PMID 7556092, 9367831. Closed in the default model.
- ATP + PI pool → 1-phosphatidyl-1D-myo-inositol-5-phosphate + ADP + H+ in the endoplasmic reticulum. MAR06581 (EC 2.7.1.68), encoded by PIP5K1B or PIP5K1A or PIP5KL1 or PIP5K1C. PMID 9211928, 10231032, 11493657, 10358929. Closed in the default model.
- 1-phosphatidyl-1D-myo-inositol-5-phosphate + H2O → PI pool + Pi in the endoplasmic reticulum. MAR06585 (EC 3.1.3.67), encoded by TPTE2 or PTEN. PMID 7556092, 9367831. Closed in the default model.
- 1D-myo-inositol-1,3,4,5-tetrakisphosphate + ATP → 1D-myo-inositol-1,3,4,5,6-pentakisphosphate + ADP + H+ in the nucleus. MAR08799 (EC 2.7.1.151), encoded by IPMK. Closed in the default model.
- 1D-myo-inositol-1,4,5,6-tetrakisphosphate + ATP → 1D-myo-inositol-1,3,4,5,6-pentakisphosphate + ADP + H+ in the nucleus. MAR08803 (EC 2.7.1.151), encoded by IPMK. Closed in the default model.
- ATP + D-myo-inositol-1,4,5-trisphosphate → 1D-myo-inositol-1,4,5,6-tetrakisphosphate + ADP + H+ in the nucleus. MAR08804 (EC 2.7.1.151), encoded by IPMK. Closed in the default model.
- ATP + D-myo-inositol-1,4,5-trisphosphate → 1D-myo-inositol-1,3,4,5-tetrakisphosphate + ADP + H+ in the nucleus. MAR08805 (EC 2.7.1.151), encoded by IPMK. Closed in the default model.
- H2O + phosphatidylinositol-3,4,5-trisphosphate → phosphatidylinositol-4,5-bisphosphate + Pi in the nucleus. MAR08807 (EC 3.1.3.67), encoded by PTEN.
- ATP + phosphatidylinositol-4,5-bisphosphate → ADP + H+ + phosphatidylinositol-3,4,5-trisphosphate in the nucleus. MAR08816, encoded by PIK3CB or PIK3CG or PIK3CA or PIK3CD.
- H2O + phosphatidylinositol-3,4,5-trisphosphate → 1-phosphatidyl-1D-myo-inositol-3,4-bisphosphate + Pi in the nucleus. MAR08808, encoded by INPPL1 or INPP5D.
- 1-phosphatidyl-1D-myo-inositol-3,4-bisphosphate + H2O → 1-phosphatidyl-1D-myo-inositol-4-phosphate + Pi in the nucleus. MAR08809, encoded by MTM1.
- 1-phosphatidyl-1D-myo-inositol-4-phosphate + ATP → 1-phosphatidyl-1D-myo-inositol-3,4-bisphosphate + ADP + H+ in the nucleus. MAR08819, encoded by (PIK3C2A and PIK3C2B) or PIK3C2G.
- 1-phosphatidyl-1D-myo-inositol-3,4-bisphosphate + H2O → 1-phosphatidyl-1D-myo-inositol-3-phosphate + Pi in the nucleus. MAR08810, encoded by INPP4A or INPP4B.
- 1-phosphatidyl-1D-myo-inositol-3-phosphate + H2O → PI pool + Pi in the nucleus. MAR08812, encoded by MTM1.
- ATP + PI pool → 1-phosphatidyl-1D-myo-inositol-3-phosphate + ADP + H+ in the nucleus. MAR08829, encoded by PIK3C3. Closed in the default model.
- 1-phosphatidyl-1D-myo-inositol-3-phosphate + ATP → 1-phosphatidyl-1D-myo-inositol-3,4-bisphosphate + ADP + H+ in the nucleus. MAR08814, encoded by PIP5K1B or PIP5K1A or PIP5KL1 or PIP5K1C. Closed in the default model.
- 1-phosphatidyl-1D-myo-inositol-3,4-bisphosphate + ATP → ADP + H+ + phosphatidylinositol-3,4,5-trisphosphate in the nucleus. MAR08811, encoded by PIP5K1B or PIP5K1A or PIP5KL1 or PIP5K1C. Closed in the default model.
- ATP + PI pool → 1-phosphatidyl-1D-myo-inositol-4-phosphate + ADP + H+ in the nucleus. MAR08830, encoded by PI4K2B or PI4KB or PI4K2A or PI4KA.
- 1-phosphatidyl-1D-myo-inositol-4-phosphate + H2O → PI pool + Pi in the nucleus. MAR08820, no gene assigned. Closed in the default model.
- ATP + PI pool → 1-phosphatidyl-1D-myo-inositol-5-phosphate + ADP + H+ in the nucleus. MAR08831, encoded by PIP5K1B or PIP5K1A or PIP5KL1 or PIP5K1C.
- 1-phosphatidyl-1D-myo-inositol-5-phosphate + ATP → ADP + H+ + phosphatidylinositol-4,5-bisphosphate in the nucleus. MAR08826, encoded by PIP4K2A or PIP4K2C or PIP4K2B. Closed in the default model.
- H2O + phosphatidylinositol-4,5-bisphosphate → 1-phosphatidyl-1D-myo-inositol-4-phosphate + Pi in the nucleus. MAR08817, encoded by SYNJ2 or OCRL or INPP5E or SYNJ1 or INPP5B. Closed in the default model.
- 1-phosphatidyl-1D-myo-inositol-4-phosphate + ATP → ADP + H+ + phosphatidylinositol-4,5-bisphosphate in the nucleus. MAR08821, encoded by PIP5K1B or PIP5K1A or PIP5KL1 or PIP5K1C. Closed in the default model.
- H2O + phosphatidylinositol-4,5-bisphosphate → D-myo-inositol-1,4,5-trisphosphate + H+ + 1,2-diacylglycerol-LD-PI pool in the nucleus. MAR08818 (EC 3.1.4.11), encoded by PLCB4 or PLCD4 or PLCG1 or PLCB2 or PLCE1 or PLCZ1 or PLCB3 or PLCD3 or PLCB1 or PLCD1 or PLCG2. Closed in the default model.
- 1-phosphatidyl-1D-myo-inositol-4-phosphate + H2O → 1D-myo-inositol-1,4-bisphosphate + H+ + 1,2-diacylglycerol-LD-PI pool in the nucleus. MAR08823 (EC 3.1.4.11), encoded by PLCB1. Closed in the default model.
- H2O + PI pool → H+ + inositol-1-phosphate + 1,2-diacylglycerol-LD-PI pool in the nucleus. MAR08833 (EC 3.1.4.11), encoded by PLCB1. Closed in the default model.

Genes: PLCB4, PLCH1, PLCD4, PLCL1, PLCG1, PLCB2, PLCE1, PLCZ1, PLCH2, PLCB3, PLCL2, PLCD3, PLCB1, PLCD1, PLCG2, PLCXD2, ISYNA1, MIOX, BPNT2, IMPA1, IMPA2, PIK3C3, MTMR12, MTM1, PIKFYVE, MTMR7, PHPT1, MTMR1, MTMR2, MTMR8, TNS2, NT5DC3, FIG4, PLPPR5, NT5C, SGPP1, CTDSPL2, PTPRQ, MTMR6, DUSP11, PTPDC1, PLPP7, SGPP2, MTMR14, INPPL1, PMPCA, INPP5F, ASB12, NT5M, PLPP6, SACM1L, MDP1, PI4K2B, PI4KB, PI4K2A, PI4KA, PIK3C2A, PIK3C2B, PIK3C2G, PIK3R5, INPP4A, INPP4B, TPTE2, PTEN, PIP5K1B, PIP5K1A, PIP5KL1, PIP5K1C, SYNJ2, OCRL, INPP5E, SYNJ1, INPP5B, PIP4P2, PIP4P1, PIP4K2A, PIP4K2C, PIP4K2B, PIK3CA, PIK3R1, PIK3CB, PIK3R2, PIK3CG, PIK3R3, HCST, PIK3CD, PIK3R6, INPP5A, INPP5K, INPP5J, INPP1, ITPKC, ITPKA, ITPKB, MINPP1, INPP5D, ITPK1, IPMK, IPPK, IP6K2, PPIP5K2, IP6K3, PPIP5K1, IP6K1, NUDT10, NUDT4, NUDT11, NUDT3